# Cardiolipin Biosynthesis CL(i-13:0/i-19:0/i-18:0/a-17:0) (SMP0059398, PW060337)

Organism: Homo sapiens
Category: Disease

## Description
Cardiolipin (CL) is an important component of the inner mitochondrial membrane where it constitutes about 20% of the total lipid composition. It is essential for the optimal function of numerous enzymes that are involved in mitochondrial energy metabolism. (Wikipedia) Cardiolipin biosynthesis occurs mainly in the mitochondria, but there also exists an alternative synthesis route for CDP-diacylglycerol that takes place in the endoplasmic reticulum. This second route may supplement this pathway. All membrane-localized enzymes are coloured dark green in the image. First, dihydroxyacetone phosphate (or glycerone phosphate) from glycolysis is used by the cytosolic enzyme glycerol-3-phosphate dehydrogenase [NAD(+)] to synthesize sn-glycerol 3-phosphate. Second, the mitochondrial outer membrane enzyme glycerol-3-phosphate acyltransferase esterifies an acyl-group to the sn-1 position of sn-glycerol 3-phosphate to form 1-acyl-sn-glycerol 3-phosphate (lysophosphatidic acid or LPA). Third, the enzyme 1-acyl-sn-glycerol-3-phosphate acyltransferase converts LPA into phosphatidic acid (PA or 1,2-diacyl-sn-glycerol 3-phosphate) by esterifying an acyl-group to the sn-2 position of the glycerol backbone. PA is then transferred to the inner mitochondrial membrane to continue cardiolipin synthesis. Fourth, magnesium-dependent phosphatidate cytidylyltransferase catalyzes the conversion of PA into CDP-diacylglycerol. Fifth, CDP-diacylglycerol--glycerol-3-phosphate 3-phosphatidyltransferase synthesizes phosphatidylglycerophosphate (PGP). Sixth, phosphatidylglycerophosphatase and protein-tyrosine phosphatase dephosphorylates PGP to form phosphatidylglycerol (PG). Last, cardiolipin synthase catalyzes the synthesis of cardiolipin by transferring a phosphatidyl group from a second CDP-diacylglycerol to PG. It requires a divalent metal cation cofactor. Newly synthesized cardiolipins undergo remodeling, a process carried out by the enzyme tafazzin. A mutated tafazzin gene disrupts this post-synthetic remodeling and causes Barth syndrome (BTHS), an X-linked human disease (PMID: 16973164). BTHS patients seem to lack acyl specificity and consequently, many potential cardiolipin species can exist (PMID: 16226238).

## Proteins
Phosphatidate cytidylyltransferase 2 (CDS2, O95674); Cardiolipin synthase (CRLS1, Q9UJA2); CDP-diacylglycerol--glycerol-3-phosphate 3-phosphatidyltransferase, mitochondrial (PGS1, Q32NB8); Glycerol-3-phosphate acyltransferase 1, mitochondrial (GPAM, Q9HCL2); Glycerol-3-phosphate dehydrogenase [NAD(+)], cytoplasmic (GPD1, P21695); Phosphatidylglycerophosphatase and protein-tyrosine phosphatase 1 (PTPMT1, Q8WUK0); 1-acyl-sn-glycerol-3-phosphate acyltransferase epsilon (AGPAT5, Q9NUQ2)

## Metabolites
CDP-DG(i-13:0/i-19:0); CDP-DG(i-18:0/a-17:0); CL(i-13:0/i-19:0/i-18:0/a-17:0); Coenzyme A; Cytidine monophosphate; Cytidine triphosphate; Dihydroxyacetone phosphate; Glycerol 3-phosphate; Hydrogen Ion; Isononadecanoyl-CoA; Isotridecanoyl-CoA; LPA(i-13:0/0:0); NAD; NADH; PA(i-13:0/i-19:0); PG(i-13:0/i-19:0); PGP(i-13:0/i-19:0); Phosphate; Pyrophosphate; Water

## Reactions
1. NADH + Dihydroxyacetone phosphate + Hydrogen Ion => NAD + Glycerol 3-phosphate; enzyme: Glycerol-3-phosphate dehydrogenase [NAD(+)], cytoplasmic (GPD1)
2. Isotridecanoyl-CoA + Glycerol 3-phosphate => Coenzyme A + LPA(i-13:0/0:0); enzyme: Glycerol-3-phosphate acyltransferase 1, mitochondrial (GPAM)
3. LPA(i-13:0/0:0) + Isononadecanoyl-CoA => Coenzyme A + PA(i-13:0/i-19:0); enzyme: 1-acyl-sn-glycerol-3-phosphate acyltransferase epsilon (AGPAT5)
4. Cytidine triphosphate + PA(i-13:0/i-19:0) => CDP-DG(i-13:0/i-19:0) + Pyrophosphate; enzyme: Phosphatidate cytidylyltransferase 2 (CDS2); EC 2.7.7.41
5. CDP-DG(i-13:0/i-19:0) + Glycerol 3-phosphate => PGP(i-13:0/i-19:0) + Cytidine monophosphate; enzyme: CDP-diacylglycerol--glycerol-3-phosphate 3-phosphatidyltransferase, mitochondrial (PGS1); EC 2.7.8.5
6. PGP(i-13:0/i-19:0) + Water => PG(i-13:0/i-19:0) + Phosphate; enzyme: Phosphatidylglycerophosphatase and protein-tyrosine phosphatase 1 (PTPMT1)
7. CDP-DG(i-18:0/a-17:0) + PG(i-13:0/i-19:0) => Cytidine monophosphate + CL(i-13:0/i-19:0/i-18:0/a-17:0); enzyme: Cardiolipin synthase (CRLS1)

## Linked pathways
Glycolysis via Dihydroxyacetone phosphate

## References
PMID 16678169, PMID 21173190, PMID 22409430, PMID 18238778, PMID 16460752, PMID 24549054, PMID 7772607, PMID 14702039, PMID 17974005